Lactobacillus plantarum strain P26 (Tjmoutinho/Lactobacillus): Ubiquinone and other terpenoid-quinone biosynthesis
Organism: Lactiplantibacillus plantarum
7 reactions and 8 genes.
The model file names no subsystems; reactions are grouped by the subsystem or pathway that their identifiers have in BiGG, VMH, KEGG or MetaCyc, so a group may be only a fragment of its pathway.

1. L-Tyrosine:2-oxoglutarate aminotransferase (rxn00527_c), EC 2.6.1.1, 2.6.1.5, 2.6.1.57
   2-Oxoglutarate + L-Tyrosine ⇌ L-Glutamate + p-hydroxyphenylpyruvate  (cytosol)
   Genes: (1590_._330_._peg_._1830 or 1590_._330_._peg_._2256 or 1590_._330_._peg_._2257 or 1590_._330_._peg_._3100 or 1590_._330_._peg_._333 or 1590_._330_._peg_._61 or 1590_._330_._peg_._63) or 1590_._330_._peg_._1590

2. S-adenosyl-L-methionine:3-(all-trans-octaprenyl)benzene-1,2-diol 2-O-methyltransferase (rxn03395_c), EC 2.1.1.222
   S-Adenosyl-L-methionine + 2-Octaprenyl-6-hydroxyphenol → S-Adenosyl-homocysteine + H+ + 2-Octaprenyl-6-methoxyphenol  (cytosol)

3. all-trans-octaprenyl-diphosphate:4-hydroxybenzoate 3-octaprenyltransferase (rxn03893_c), EC 2.5.1.-, 2.5.1.39
   4-Hydroxybenzoate + Farnesylfarnesylgeraniol → PPi + H+ + 3-Octaprenyl-4-hydroxybenzoate  (cytosol)

4. 3-octaprenyl-4-hydroxybenzoate carboxy-lyase (rxn03393_c), EC 4.1.1.-
   H+ + 3-Octaprenyl-4-hydroxybenzoate → CO2 + 2-Octaprenylphenol  (cytosol)

5. rxn03397_c, EC 2.1.1.201
   S-Adenosyl-L-methionine + 2-Octaprenyl-6-methoxy-1,4-benzoquinone → S-Adenosyl-homocysteine + H+ + 2-Octaprenyl-3-methyl-6-methoxy-1,4-benzoquinone  (cytosol)

6. 2-Octaprenyl-3-methyl-6-methoxy-1,4-benzoquinone ,NADPH2:oxygen oxidoreductase (rxn04139_c), EC 1.14.13.-
   NADPH + O2 + H+ + 2-Octaprenyl-3-methyl-6-methoxy-1,4-benzoquinone → H2O + NADP + 2-Octaprenyl-3-methyl-5-hydroxy-6-methoxy-1,4-benzoquinone  (cytosol)

7. 3-demethylubiquinone-9 3-o-methyltransferase (rxn11946_c), EC 2.1.1.64
   S-Adenosyl-L-methionine + 2-Octaprenyl-3-methyl-5-hydroxy-6-methoxy-1,4-benzoquinone → S-Adenosyl-homocysteine + H+ + Ubiquinone-8  (cytosol)